Cardiolipin Biosynthesis CL(11:0/11:0/a-17:0/18:0) (PW184437)

Organism: Homo sapiens
Category: Metabolic

Summary
Cardiolipin (CL) is an important component of the inner mitochondrial membrane where it constitutes about 20% of the total lipid composition. It is essential for the optimal function of numerous enzymes that are involved in mitochondrial energy metabolism (Wikipedia). Cardiolipin biosynthesis occurs mainly in the mitochondria, but there also exists an alternative synthesis route for CDP-diacylglycerol that takes place in the endoplasmic reticulum. This second route may supplement this pathway. All membrane-localized enzymes are coloured dark green in the image. First, dihydroxyacetone phosphate (or glycerone phosphate) from glycolysis is used by the cytosolic enzyme glycerol-3-phosphate dehydrogenase [NAD(+)] to synthesize sn-glycerol 3-phosphate. Second, the mitochondrial outer membrane enzyme glycerol-3-phosphate acyltransferase esterifies an acyl-group to the sn-1 position of sn-glycerol 3-phosphate to form 1-acyl-sn-glycerol 3-phosphate (lysophosphatidic acid or LPA). Third, the enzyme 1-acyl-sn-glycerol-3-phosphate acyltransferase converts LPA into phosphatidic acid (PA or 1,2-diacyl-sn-glycerol 3-phosphate) by esterifying an acyl-group to the sn-2 position of the glycerol backbone. PA is then transferred to the inner mitochondrial membrane to continue cardiolipin synthesis. Fourth, magnesium-dependent phosphatidate cytidylyltransferase catalyzes the conversion of PA into CDP-diacylglycerol. Fifth, CDP-diacylglycerol--glycerol-3-phosphate 3-phosphatidyltransferase synthesizes phosphatidylglycerophosphate (PGP). Sixth, phosphatidylglycerophosphatase and protein-tyrosine phosphatase dephosphorylates PGP to form phosphatidylglycerol (PG). Last, cardiolipin synthase catalyzes the synthesis of cardiolipin by transferring a phosphatidyl group from a second CDP-diacylglycerol to PG. It requires a divalent metal cation cofactor.

References
PMID 16678169, PMID 21173190, PMID 22409430, PMID 18238778